One subsystem of 626522.11 (emmamglass/ProbioticsAndWomensHealth), a genome-scale metabolic model of Alloprevotella tannerae ATCC 51259: 4 reactions and 3 genes.
The model file names no subsystems; reactions are grouped by the subsystem or pathway that their identifiers have in BiGG, VMH, KEGG or MetaCyc, so a group may be only a fragment of its pathway.
Gene identifiers with a prefix, such as aber:BSR55_16110, appear to be sequence matches in KEGG and can belong to other species.

- Toluol + NADPH + O2 + H+ => o-Cresol + H2O + NADP in the cytosol. Toluene,NADPH:oxogen oxidoreductase (2-hydroxylating) (EC 1.14.13.7), encoded by aber:BSR55_16110.
- NADPH + O2 + H+ + o-Cresol => 3-Methylcatechol + H2O + NADP in the cytosol. o-Cresol,NADPH:oxogen oxidoreductase (2-hydroxylating) (EC 1.14.13.7), encoded by aber:BSR55_16110.
- 2-Chloro-5-methyl-cis-dienelactone + H2O <=> 2-Chloro-5-methylmaleylacetate + H+ in the cytosol. Dienelactone Hydrolase (EC 3.1.1.45), encoded by mtai:Mtai_v1c03880 or thc:TCCBUS3UF1_17280.
- 3-Chloro-2-methylmaleylacetate + H+ => 3-Chloro-2-methyldienelactone + H2O in the cytosol. Dienelactone Hydrolase (EC 3.1.1.45), encoded by mtai:Mtai_v1c03880 or thc:TCCBUS3UF1_17280.

Subsystem: Toluene degradation